AGORA2 Lactobacillus paracasei subsp paracasei Lpp49: Histidine metabolism
Organism: Lactobacillus paracasei subsp paracasei Lpp49
15 reactions and 18 genes.
Reactions are grouped by the subsystem they have in other AGORA2 strains.

1. ATP phosphoribosyltransferase, EC 2.4.2.17
   ATP + 5-Phospho-alpha-D-ribose 1-diphosphate => Diphosphate + 1-(5-Phosphoribosyl)-ATP  (cytoplasm)
   Genes: 1256213.3.1579_1.peg or 1256213.3.2246_2.peg

2. phosphoribosyl-ATP pyrophosphatase, EC 3.6.1.31
   Water + 1-(5-Phosphoribosyl)-ATP => proton + Diphosphate + 1-(5-Phosphoribosyl)-AMP  (cytoplasm)
   Genes: 1256213.3.1586_4.peg

3. phosphoribosyl-AMP cyclohydrolase, EC 3.5.4.19
   Water + 1-(5-Phosphoribosyl)-AMP => 1-(5-Phosphoribosyl)-5-[(5-phosphoribosylamino)methylideneamino]imidazole-4-carboxamide  (cytoplasm)
   Genes: 1256213.3.1585_5.peg

4. 1-(5-phosphoribosyl)-5-[(5-phosphoribosylamino)methylideneamino)imidazole-4-carboxamide isomerase, EC 5.3.1.16
   1-(5-Phosphoribosyl)-5-[(5-phosphoribosylamino)methylideneamino]imidazole-4-carboxamide <=> 5-[(5-phospho-1-deoxyribulos-1-ylamino)methylideneamino]-1-(5-phosphoribosyl)imidazole-4-carboxamide  (cytoplasm)
   Genes: 1256213.3.1583_6.peg

5. Imidazole-glycerol-3-phosphate synthase, EC 2.4.2.-
   L-glutamine + 5-[(5-phospho-1-deoxyribulos-1-ylamino)methylideneamino]-1-(5-phosphoribosyl)imidazole-4-carboxamide => 5-Amino-1-(5-Phospho-D-ribosyl)imidazole-4-carboxamide + D-erythro-1-(Imidazol-4-yl)glycerol 3-phosphate + L-glutamate + proton  (cytoplasm)
   Genes: 1256213.3.1582_7.peg

6. imidazoleglycerol-phosphate dehydratase, EC 4.2.1.19
   D-erythro-1-(Imidazol-4-yl)glycerol 3-phosphate => Water + 3-(Imidazol-4-yl)-2-oxopropyl phosphate  (cytoplasm)
   Genes: 1256213.3.1581_8.peg

7. Histidinol-phosphate aminotransferase (EC 2.6.1.9)
   2-Oxoglutarate + L-Histidinol phosphate <=> L-glutamate + 3-(Imidazol-4-yl)-2-oxopropyl phosphate  (cytoplasm)
   Genes: 1256213.3.1587_9.peg or 1256213.3.2247_9.peg

8. formimidoylglutamase, EC 3.5.3.8
   N-Formimidoyl-L-glutamate + Water + proton => Formamide + L-glutamate  (cytoplasm)
   Genes: LPP49_RS11290

9. histidinol-phosphatase, EC 3.1.3.15
   Water + L-Histidinol phosphate => L-Histidinol + hydrogenphosphate  (cytoplasm)
   Genes: 1256213.3.2672_11.peg or 1256213.3.2719_14.peg

10. histidinol dehydrogenase, EC 1.1.1.23
   Water + L-Histidinol + 2 Nicotinamide adenine dinucleotide => 3 proton + L-histidine + 2 Nicotinamide adenine dinucleotide - reduced  (cytoplasm)
   Genes: 1256213.3.1580_15.peg

11. L-histidinol:NAD+ oxidoreductase
   L-Histidinol + Nicotinamide adenine dinucleotide <=> proton + L-Histidinal + Nicotinamide adenine dinucleotide - reduced  (cytoplasm)
   Genes: WP_003598706.1 or LPP49_RS06450 or LPP49_RS06450 or WP_003598706.1

12. L-histidinal:NAD+ oxidoreductase
   Water + L-Histidinal + Nicotinamide adenine dinucleotide => 2 proton + L-histidine + Nicotinamide adenine dinucleotide - reduced  (cytoplasm)
   Genes: LPP49_RS06450 or WP_003598706.1 or LPP49_RS06450 or WP_003598706.1

13. Imidazole Acetaldeyde Dehydrogenase, EC 1.2.1.3
   Water + imidazole-4-acetaldehyde + Nicotinamide adenine dinucleotide => 2 proton + imidazol-4-ylacetate + Nicotinamide adenine dinucleotide - reduced  (cytoplasm)
   Genes: WP_003599848.1

14. N-Formyl-L-aspartate amidohydrolase
   Water + N-Formyl-L-aspartate <=> L-aspartate + Formate  (cytoplasm)
   Genes: LPP49_RS07440

15. Nforglu[c] amidohydrolase irreversible
   Water + N-Formyl-L-glutamate => Formate + L-glutamate  (cytoplasm)
   Genes: LPP49_RS05490